Bile Acid Biosynthesis in an organism or community that the file does not name
Subsystem of BC03_26 (blhansen/GEM_method_review), a genome-scale metabolic model of an organism or community that the file does not name. It holds 14 reactions and 9 genes.
The model file names no subsystems; reactions are grouped by the subsystem or pathway that their identifiers have in BiGG, VMH, KEGG or MetaCyc, so a group may be only a fragment of its pathway.

1. aldo-keto reductase family 1, member C4 (chlordecone reductase; 3-alpha hydroxysteroid dehydrogenase, type I; dihydrodiol dehydrogenase 4), EC 1.1.1.50
   H+ + NADH(2-) + 7alpha-hydroxy-5beta-cholestan-3-one → NAD(1-) + 5beta-cholestane-3alpha,7alpha-diol  (cytoplasm)
   Genes: HGNC:387

2. aldo-keto reductase family 1, member D1 (delta 4-3-ketosteroid-5-beta-reductase), EC 1.3.99.6
   H+ + NADPH(4-) + 7alpha,12alpha-dihydroxycholest-4-en-3-one → NADP(3-) + 7alpha,12alpha-dihydroxy-5beta-cholestan-3-one  (cytoplasm)
   Genes: HGNC:388

3. aldo-keto reductase family 1, member C4 (chlordecone reductase; 3-alpha hydroxysteroid dehydrogenase, type I; dihydrodiol dehydrogenase 4), EC 1.1.1.50
   H+ + NADH(2-) + 7alpha,12alpha-dihydroxy-5beta-cholestan-3-one → NAD(1-) + 5beta-cholestane-3alpha,7alpha,12alpha-triol  (cytoplasm)
   Genes: HGNC:387

4. alpha-methylacyl-CoA racemase (reductase)
   3alpha,7alpha-dihydroxy-5beta-cholestan-26-oyl-CoA + 0.5 dioxygen → 3alpha,7alpha-dihydroxy-5beta-cholest-24-enoyl-CoA + H2O  (peroxisome)
   Genes: HGNC:451

5. hydroxysteroid (17-beta) dehydrogenase 4
   3alpha,7alpha-dihydroxy-5beta-cholest-24-enoyl-CoA + H2O + NADP(3-) → 3alpha,7alpha-dihydroxy-24-oxo-5beta-cholestan-26-oyl-CoA + H+ + NADPH(4-)  (peroxisome)
   Genes: HGNC:5213

6. peroxisomal thiolase 2
   coenzyme A(4-) + 3alpha,7alpha-dihydroxy-24-oxo-5beta-cholestan-26-oyl-CoA → chenodeoxycholoyl-CoA + propionyl-CoA(4-)  (peroxisome)
   Genes: HGNC:10606

7. hydroxysteroid (17-beta) dehydrogenase 4
   3alpha,7alpha,12alpha-trihydroxy-5beta-cholest-24-en-26-oyl-CoA + H+ + NADPH(4-) + dioxygen → 3alpha,7alpha,12alpha-trihydroxy-24-oxo-5beta-cholestan-26-oyl-CoA(4-) + H2O + NADP(3-)  (peroxisome)
   Genes: HGNC:5213

8. peroxisomal thiolase 2, EC 2.3.1.176
   3alpha,7alpha,12alpha-trihydroxy-24-oxo-5beta-cholestan-26-oyl-CoA(4-) + coenzyme A(4-) → choloyl-CoA(4-) + propionyl-CoA(4-)  (peroxisome)
   Genes: HGNC:10606

9. cholesterol 25-hydroxylase
   cholesterol + H+ + NADPH(4-) + dioxygen → H2O + NADP(3-) + 25-hydroxycholesterol  (endoplasmic reticulum)
   Genes: HGNC:1907

10. sterol 12-alpha-hydroxylase (nadh)
   H+ + NADH(2-) + dioxygen + 7alpha-hydroxycholest-4-en-3-one → H2O + NAD(1-) + 7alpha,12alpha-dihydroxycholest-4-en-3-one  (endoplasmic reticulum)
   Genes: HGNC:2653

11. Very-long-chain-fatty-acid-CoA ligase, EC 6.2.1.7
   ATP(4-) + coenzyme A(4-) + 3alpha,7alpha,12alpha-trihydroxy-5beta-cholestan-26-oic acid → AMP(2-) + (25R)-3alpha,7alpha,12alpha-trihydroxy-5beta-cholestan-26-oyl-CoA(4-) + diphosphate(3-)  (peroxisome)
   Genes: HGNC:10996

12. 5-beta-cholestane-3-alpha,7-alpha,12-alpha-triol 27-hydroxylase, EC 1.14.13.15
   H+ + NADPH(4-) + dioxygen + 5beta-cholestane-3alpha,7alpha,12alpha-triol → H2O + NADP(3-) + 5beta-cholestane-3alpha,7alpha,12alpha,26-tetrol  (mitochondrion)
   Genes: HGNC:2605

13. 5-beta-cholestane-3-alpha,7-alpha,12-alpha-triol 27-hydroxylase
   NADP(3-) + 5beta-cholestane-3alpha,7alpha,12alpha,26-tetrol → H+ + NADPH(4-) + 3alpha,7alpha,12alpha-trihydroxy-5beta-cholestan-26-al  (mitochondrion)
   Genes: HGNC:2605

14. Cytochrome P450 27, EC 1.14.13.15
   cholesterol + H+ + NADPH(4-) + dioxygen → H2O + NADP(3-) + 26-hydroxycholesterol  (mitochondrion)
   Genes: HGNC:2605